A KEGG organism pathway
Organism: Salmonella enterica subsp. enterica serovar Typhimurium LT2 (Prokaryotes > Bacteria > Enterobacteria > Salmonella)
Projected from a reference pathway through KEGG orthologs, so not all of it need apply to this organism.

[Reaction sequence 1 (genes listed for only part of it)]
Step 1: Tetrahydrofolate <=> 5,10-Methylenetetrahydrofolate. 5,10-Methylenetetrahydrofolate + Glycine + H2O <=> Tetrahydrofolate + L-Serine (R00945, EC 2.1.2.1). Catalysed by glycine hydroxymethyltransferase: glyA (STM2555).
Step 2: 5,10-Methylenetetrahydrofolate <=> 5,10-Methenyltetrahydrofolate. 5,10-Methylenetetrahydrofolate + NADP+ <=> 5,10-Methenyltetrahydrofolate + NADPH (R01220, EC 1.5.1.5). Catalysed by methylenetetrahydrofolate dehydrogenase (NADP+) / methenyltetrahydrofolate cyclohydrolase: folD (STM0542).
Step 3: 5,10-Methenyltetrahydrofolate <=> 10-Formyltetrahydrofolate. 5,10-Methenyltetrahydrofolate + H2O <=> 10-Formyltetrahydrofolate + H+ (R01655, EC 3.5.4.9). Catalysed by methylenetetrahydrofolate dehydrogenase (NADP+) / methenyltetrahydrofolate cyclohydrolase: folD.
Step 4: 10-Formyltetrahydrofolate <=> Tetrahydrofolate. Reaction R00943. No gene is listed for this step.

[Further reactions]
5-Methyltetrahydrofolate <=> Tetrahydrofolate. 5-Methyltetrahydrofolate + L-Homocysteine <=> Tetrahydrofolate + L-Methionine (R00946, EC 2.1.1.13). Catalysed by 5-methyltetrahydrofolate--homocysteine methyltransferase: metH (STM4188).
Tetrahydrofolate <=> 5,10-Methylenetetrahydrofolate. [Protein]-S8-aminomethyldihydrolipoyllysine + Tetrahydrofolate <=> Dihydrolipoylprotein + 5,10-Methylenetetrahydrofolate + Ammonia (R04125, EC 2.1.2.10). Catalysed by glycine cleavage system T protein (aminomethyltransferase): gcvT (STM3055).
5,10-Methylenetetrahydrofolate <=> Dihydrofolate. dUMP + 5,10-Methylenetetrahydrofolate <=> Dihydrofolate + dTMP (R02101, EC 2.1.1.45). Catalysed by thymidylate synthase: thyA (STM3001).
Dihydrofolate <=> Tetrahydrofolate. Tetrahydrofolate + NAD+ <=> Dihydrofolate + NADH + H+ (R00936, EC 1.5.1.3). Catalysed by dihydrofolate reductase: folA (STM0087).
Dihydrofolate <=> Tetrahydrofolate. Tetrahydrofolate + NADP+ <=> Dihydrofolate + NADPH + H+ (R00939, EC 1.5.1.3). Catalysed by dihydrofolate reductase: folA.
5,10-Methylenetetrahydrofolate => 5-Methyltetrahydrofolate. 5-Methyltetrahydrofolate + NAD+ <=> 5,10-Methylenetetrahydrofolate + NADH + H+ (R07168, EC 1.5.1.54). Catalysed by methylenetetrahydrofolate reductase (NADH): metF (STM4105).
5,10-Methenyltetrahydrofolate => Folinic acid. Folinic acid <=> 5,10-Methenyltetrahydrofolate + H2O (R02300, EC 2.1.2.10). Catalysed by glycine cleavage system T protein (aminomethyltransferase): gcvT.
Folinic acid => 5,10-Methenyltetrahydrofolate. ATP + Folinic acid + H+ <=> ADP + Orthophosphate + 5,10-Methenyltetrahydrofolate (R02301, EC 6.3.3.2). Catalysed by 5-formyltetrahydrofolate cyclo-ligase: ygfA (STM3061).
5,10-Methenyltetrahydrofolate => Tetrahydrofolate. 5'-Phosphoribosylglycinamide + 5,10-Methenyltetrahydrofolate + H2O <=> 5'-Phosphoribosyl-N-formylglycinamide + Tetrahydrofolate (R04326, EC 2.1.2.2). Catalysed by phosphoribosylglycinamide formyltransferase 1: purN (STM2500).
10-Formyltetrahydrofolate => Tetrahydrofolate. 10-Formyltetrahydrofolate + H2O <=> Formate + Tetrahydrofolate (R00944, EC 3.5.1.10). Catalysed by formyltetrahydrofolate deformylase: purU (STM1756).
10-Formyltetrahydrofolate => Tetrahydrofolate. L-Methionyl-tRNA + 10-Formyltetrahydrofolate <=> Tetrahydrofolate + N-Formylmethionyl-tRNA (R03940, EC 2.1.2.9). Catalysed by methionyl-tRNA formyltransferase: fmt (STM3407).
10-Formyltetrahydrofolate <=> Tetrahydrofolate. 10-Formyltetrahydrofolate + 5'-Phosphoribosylglycinamide <=> Tetrahydrofolate + 5'-Phosphoribosyl-N-formylglycinamide (R04325, EC 2.1.2.2). Catalysed by phosphoribosylglycinamide formyltransferase 1: purN.
10-Formyltetrahydrofolate <=> Tetrahydrofolate. 10-Formyltetrahydrofolate + 1-(5'-Phosphoribosyl)-5-amino-4-imidazolecarboxamide <=> Tetrahydrofolate + 1-(5'-Phosphoribosyl)-5-formamido-4-imidazolecarboxamide (R04560, EC 2.1.2.3). Catalysed by phosphoribosylaminoimidazolecarboxamide formyltransferase / IMP cyclohydrolase: purH (STM4176).
Folate => Tetrahydrofolate. Tetrahydrofolate + 2 NAD+ <=> Folate + 2 NADH + 2 H+ (R00937, EC 1.5.1.3). Catalysed by dihydrofolate reductase: folA.
Folate => Tetrahydrofolate. Tetrahydrofolate + 2 NADP+ <=> Folate + 2 NADPH + 2 H+ (R00940, EC 1.5.1.3). Catalysed by dihydrofolate reductase: folA.
Folate <=> Dihydrofolate. Dihydrofolate + NAD+ <=> Folate + NADH + H+ (R02235, EC 1.5.1.3). Catalysed by dihydrofolate reductase: folA.
Folate <=> Dihydrofolate. Dihydrofolate + NADP+ <=> Folate + NADPH + H+ (R02236, EC 1.5.1.3). Catalysed by dihydrofolate reductase: folA.

[Compounds on the reference map, across all species]
Tetrahydrofolate; 5,10-Methylenetetrahydrofolate; 10-Formyltetrahydrofolate; Dihydrofolate; 5-Methyltetrahydrofolate; 5,10-Methenyltetrahydrofolate; Folate; 5-Formiminotetrahydrofolate; Folinic acid

The pathway described above: One carbon pool by folate - Salmonella enterica subsp. enterica serovar Typhimurium LT2
KEGG pathway stm00670
Class: Metabolism > Metabolism of cofactors and vitamins

[Modules complete in this genome]
Tetrahydrofolate biosynthesis, GTP => THF (M00126)
Glycine cleavage system (M00621)

[Related pathways]
Folate biosynthesis
